Methionine and cysteine metabolism in Thermus scotoductus KI2
Subsystem of AGORA2 Thermus scotoductus KI2, a genome-scale metabolic model of Thermus scotoductus KI2, version 2.01. It holds 13 reactions and 12 genes.

reaction | equation | compartment | EC | gene rule | PMID
S-adenosylhomocysteine nucleosidase reversible | S-Adenosyl-L-homocysteine + Water ⇌ Adenine + S-Ribosyl-L-homocysteine | cytosol | 3.2.2.9 | N686_RS06115 and N686_RS06115 | -
S-ribosylhomocysteine cleavage enzyme | S-Ribosyl-L-homocysteine → 4,5-dihydroxy-2,3-pentanedione + L-homocysteine | cytosol | 4.4.1.21 | N686_RS06120 | -
O-Acetyl-L-homoserine acetate-lyase | O-Acetyl-L-homoserine + Reduced thioredoxin + thiosulfate(2-) ⇌ Acetate + proton + L-homocysteine + Sulfite + Oxidized thioredoxin | cytosol | 2.5.1.49 | N686_RS03275 or N686_RS03120 | -
cysteine synthase (Thiosulfate) | O-Acetyl-L-serine + Reduced thioredoxin + thiosulfate(2-) ⇌ Acetate + L-cysteine + proton + Sulfite + Oxidized thioredoxin | cytosol | 2.5.1.47 | N686_RS09265 | -
5-MethyltetrahydrofolateL-homocysteine S-methyltransferase | 5-Methyltetrahydrofolate + L-homocysteine ⇌ proton + L-methionine + 5,6,7,8-Tetrahydrofolate | cytosol | 2.1.1.13 | N686_RS03530 | -
Methionine Adenosyltransferase | ATP + Water + L-methionine → S-Adenosyl-L-methionine + hydrogenphosphate + Diphosphate | cytosol | 2.5.1.6 | N686_RS08235 | -
cysteine synthase | O-Acetyl-L-serine + Hydrogen sulfide → Acetate + L-cysteine + proton | cytosol | 2.5.1.47 | N686_RS09265 | -
cystathionine b-lyase | L-cystathionine + Water → L-homocysteine + Ammonium + Pyruvate | cytosol | 4.4.1.8 | N686_RS08125 | -
homoserine O-trans-acetylase | Acetyl-CoA + L-homoserine ⇌ O-Acetyl-L-homoserine + Coenzyme A | cytosol | 2.3.1.31 | N686_RS03280 | -
O-acetylhomoserine (thiol)-lyase | O-Acetyl-L-homoserine + Hydrogen sulfide → Acetate + proton + L-homocysteine | cytosol | 2.5.1.49 | N686_RS03275 or N686_RS03120 | -
RE3009C | Phosphoadenosine phosphosulfate + Reduced thioredoxin → 2 proton + adenosine 3,5-bismonophosphate(4-) + Sulfite + Oxidized thioredoxin | cytosol | - | N686_RS02690 and N686_RS02690 | -
O-succinylhomoserine lyase (H2S), irreversible | Hydrogen sulfide + O-Succinyl-L-homoserine → proton + L-homocysteine + Succinate | cytosol | 4.2.99.9 | N686_RS03120 or N686_RS03275 | -
L-Serine Ammonia-Lyase Ec:4.3.1.17 | L-serine → Ammonium + Pyruvate | cytosol | 4.3.1.17 | N686_RS01295 and N686_RS03425 | -

Genes: N686_RS06115, N686_RS03275, N686_RS03120, N686_RS09265, N686_RS08125, N686_RS03280, N686_RS08235, N686_RS03530, N686_RS02690, N686_RS06120, N686_RS01295, N686_RS03425